One subsystem of blankName (QuantitativeBiology/ai-hackathon-humangem), a genome-scale metabolic model of Homo sapiens: 28 reactions and 22 genes.

1. MAR04657, EC 2.3.1.37
   2-amino-3-oxoadipate + H+ → 5-aminolevulinate + CO2  (mitochondria)
   Genes: ALAS1 or ALAS2 or CPNE7
   Evidence: PMID 7592562

2. 5-aminolevulinate hydro-lyase (adding 5-aminolevulinate and cyclizing, EC 4.2.1.24
   2 5-aminolevulinate → H+ + 2 H2O + porphobilinogen  (cytosol)
   Genes: ALAD
   Evidence: PMID 15144063, 2394940

3. porphobilinogen:(4-[2-carboxyethyl]-3-[carboxymethyl]pyrrol-2-yl)methyltransferase (hydrolysing), EC 2.5.1.61
   H2O + 4 porphobilinogen → 4 H+ + hydroxymethylbilane + 4 NH3  (cytosol)
   Genes: HMBS
   Evidence: PMID 1418238

4. Hydroxymethylbilane hydro-lyase(cyclizing), EC 4.2.1.75
   hydroxymethylbilane → H2O + uroporphyrinogen III  (cytosol)
   Genes: UROS
   Evidence: PMID 3138984, 6466301, 7092213

5. Uroporphyrinogen-III carboxy-lyase, EC 4.1.1.37
   4 H+ + uroporphyrinogen III → 4 CO2 + coproporphyrinogen III  (cytosol)
   Genes: UROD

6. Coproporphyrinogen:oxygen oxidoreductase(decarboxylating), EC 1.3.3.3
   coproporphyrinogen III + 2 H+ + O2 → 2 CO2 + 2 H2O + protoporphyrinogen IX  (cytosol)
   Genes: CPOX
   Evidence: PMID 11248690, 16176984, 16239244

7. protoporphyrinogen-IX:oxygen oxidoreductase, EC 1.3.3.4
   3 O2 + protoporphyrinogen IX → 3 H2O2 + protoporphyrin  (cytosol)
   Genes: PPOX

8. Ferrochelatase, Cytosol
   Fe2+ + protoporphyrin → 2 H+ + heme  (cytosol)
   Evidence: PMID 21749716

9. MAR09717
   globin + heme → hemoglobin  (cytosol)

10. MAR04763, EC 1.14.99.3
   3 FADH2 + 2 H+ + hemoglobin + 3 O2 → biliverdin + CO + 3 FAD + Fe3+ + globin + 3 H2O  (cytosol)
   Genes: HMOX1 or HMOX2

11. Bilirubin:NAD+ oxidoreductase, EC 1.3.1.24
   biliverdin + H+ + NADH → bilirubin + NAD+  (cytosol)
   Genes: BLVRB or BLVRA

12. Bilirubin:NADP+ oxidoreductase, EC 1.5.1.30, 1.3.1.24
   biliverdin + H+ + NADPH → bilirubin + NADP+  (cytosol)
   Genes: BLVRB or BLVRA

13. MAR20091, EC 2.5.1.-, 2.5.1.141
   farnesyl-PP + H2O + heme → PPi + Fe(II)-heme o  (cytosol)
   Genes: COX10

14. Protoporphyrinogen Oxidase (Aerobic)
   1.5 O2 + protoporphyrinogen IX → 3 H2O + protoporphyrin  (cytosol)
   Evidence: PMID 21749716

15. MAR04770
   coproporphyrin III + 6 H+ ⇌ coproporphyrinogen III  (cytosol)
   Evidence: PMID 11281297

16. MAR04768
   6 H+ + uroporphyrin III ⇌ uroporphyrinogen III  (cytosol)
   Evidence: PMID 11281297

17. MAR04769
   6 H+ + uroporphyrin I ⇌ uroporphyrinogen III  (cytosol)
   Evidence: PMID 11281297

18. MAR04771
   H2O + uroporphyrinogen I ⇌ hydroxymethylbilane  (cytosol)

19. protoporphyrinogen-IX:oxygen oxidoreductase, EC 1.3.3.4
   3 O2 + protoporphyrinogen IX → 3 H2O2 + protoporphyrin  (mitochondria)
   Genes: PPOX
   Evidence: PMID 14535846, 16621625, 9578577

20. Ferrochelatase, Mitochondrial, EC 4.99.1.1
   Fe2+ + protoporphyrin → 2 H+ + heme  (mitochondria)
   Genes: FECH
   Evidence: PMID 7983009, 11175906, 11215517, 11853551, 11947230, 1624416, 182145, 2310748, 3196293, 3702737, 406931, 6425295, 7309736, 8818224, 9712849, 9808757

21. Cytochrome c apocytochrome-c-lyase, EC 4.4.1.17
   apocytochrome-C + heme → cytochrome-C  (mitochondria)
   Genes: HCCS

22. MAR20090, EC 2.5.1.-, 2.5.1.141
   H2O + heme + farnesyl-PP → PPi + Fe(II)-heme o  (mitochondria)
   Genes: COX10

23. Uroporphyrinogen I carboxy-lyase, EC 4.1.1.37
   4 H+ + uroporphyrinogen I → 4 CO2 + coproporphyrinogen I  (cytosol)
   Genes: UROD
   Evidence: PMID 17360334

24. MAR04773
   coproporphyrin I + 6 H+ ⇌ coproporphyrinogen I  (cytosol)
   Evidence: PMID 11281297

25. Protoporphyrinogen Oxidase, Mitochondrial, EC 1.3.3.4
   3 O2 + 2 protoporphyrinogen IX → 6 H2O + 2 protoporphyrin  (mitochondria)
   Genes: PPOX
   Evidence: PMID 8771201

26. MAR20092, EC 2.5.1.-, 2.5.1.141
   H2O + farnesyl-PP + heme → PPi + Fe(II)-heme o  (nucleus)
   Genes: COX10

27. Fe(II):oxygen oxidoreductase, EC 1.16.3.1
   4 Fe2+ + 4 H+ + O2 → 4 Fe3+ + 2 H2O  (extracellular)
   Genes: CP or HPS3 or FXN or FTH1 or FTMT
   Evidence: PMID 16405854, 2154449, 9162052, 9722559

28. MAR06395, EC 1.-.-.-
   ascorbate + 2 Fe3+ → dehydroascorbic acid + 2 Fe2+ + 2 H+  (extracellular)
   Genes: CYBRD1

Genes: CP, HPS3, FXN, FTH1, FTMT, ALAS1, ALAS2, CPNE7, ALAD, HMBS, UROS, UROD, CPOX, PPOX, HCCS, HMOX1, HMOX2, BLVRB, BLVRA, CYBRD1, FECH, COX10

Subsystem: Porphyrin metabolism